Path2Models BMID000000140485: Lysine degradation
Organism: Atopobium parvulum (strain ATCC 33793 / DSM 20469 / JCM 10300 / VPI 0546)
2 reactions and 1 gene.
The model assigns no subsystems; reactions are grouped by the KEGG pathway of their KEGG reaction, so a group may be only a fragment of its pathway. Arrows are two-way because the pipeline did not curate directions.

1. (S)-3-Hydroxybutanoyl-CoA:NAD+ oxidoreductase, EC 1.1.1.157, 1.1.1.211, 1.1.1.35
   H(+) + NADH(2-) + acetoacetyl-CoA(4-) <=> (S)-3-hydroxybutanoyl-CoA(4-) + NAD(+)  (intracellular)
   Genes: APAR_RS00925 [Apar_0174]

2. (S)-3-Hydroxybutanoyl-CoA hydro-lyase, EC 4.2.1.-, 4.2.1.116, 4.2.1.17, 4.2.1.55
   H2O + crotonoyl-CoA(4-) <=> (S)-3-hydroxybutanoyl-CoA(4-)  (intracellular)